One subsystem of Path2Models BMID000000142488, a genome-scale metabolic model of Thioalkalivibrio nitratireducens (strain DSM 14787 / UNIQEM 213 / ALEN2): 11 reactions and 16 genes.
The model assigns no subsystems; reactions are grouped by the KEGG pathway of their KEGG reaction, so a group may be only a fragment of its pathway. Arrows are two-way because the pipeline did not curate directions.

reaction | equation | compartment | EC | gene rule | PMID
Acetyl-CoA:acetyl-CoA C-acetyltransferase | CoA + acetoacetyl-CoA(4-) ⇌ 2 acetyl-CoA(4-) | intracellular | 2.3.1.16, 2.3.1.9 | TVNIR_1035 or TVNIR_1242 | -
Acetyl-CoA:carbon-dioxide ligase (ADP-forming) | H(+) + malonyl-CoA(5-) + ADP + phosphate ⇌ acetyl-CoA(4-) + ATP + bicarbonate | intracellular | 6.4.1.2 | TVNIR_0473 or TVNIR_0474 or TVNIR_1222 or TVNIR_1892 | -
3-Hydroxypropionyl-CoA hydro-lyase | H2O + acryloyl-CoA(4-) ⇌ 3-hydroxypropanoyl-CoA(4-) | intracellular | 4.2.1.116, 4.2.1.17 | TVNIR_1036 | -
2-Hydroxybutane-1,2,3-tricarboxylate hydro-lyase | (2R,3S)-2-methylcitrate ⇌ (Z)-but-2-ene-1,2,3-tricarboxylate + H2O | intracellular | 4.2.1.79 | TVNIR_3342 | -
Propionyladenylate:CoA propionyltransferase | H(+) + AMP + propionyl-CoA(4-) ⇌ CoA + propanoyl-AMP(1-) | intracellular | 6.2.1.1, 6.2.1.17 | TVNIR_3100 | -
ATP:propanoate adenylyltransferase | H(+) + ATP + propionate ⇌ diphosphate(3-) + propanoyl-AMP(1-) | intracellular | 2.8.3.1, 6.2.1.1, 6.2.1.17 | TVNIR_3100 | -
2-oxobutanoate:ferredoxin 2-oxidoreductase (CoA-propanoylating) | 2 H(+) + CO(2) + 2 reduced ferredoxin + propionyl-CoA(4-) ⇌ CoA + 2-oxobutanoate + 2 oxidized ferredoxin | intracellular | 1.2.7.1, 1.2.7.2 | TVNIR_2011 or TVNIR_2012 or TVNIR_2013 | -
2-Hydroxybutyrate:NAD+ oxidoreductase | H(+) + NADH(2-) + 2-oxobutanoate ⇌ 2-hydroxybutyrate + NAD(+) | intracellular | 1.1.1.27 | TVNIR_2242 | -
Succinate:CoA ligase (ADP-forming) | ADP + phosphate + succinyl-CoA(5-) ⇌ CoA + succinate(2-) + ATP | intracellular | 6.2.1.4, 6.2.1.5 | TVNIR_2487 or TVNIR_2488 | -
(2S,3R)-3-hydroxybutane-1,2,3-tricarboxylate pyruvate-lyase (succinate-forming) | pyruvate + succinate(2-) ⇌ (2S,3R)-3-hydroxybutane-1,2,3-tricarboxylate | intracellular | 4.1.3.30 | TVNIR_3340 | -
Succinate:CoA ligase (GDP-forming) | H(+) + CoA + succinate(2-) + GTP ⇌ GDP(2-) + phosphate + succinyl-CoA(5-) | intracellular | 6.2.1.4 | TVNIR_2487 or TVNIR_2488 | -

Genes: TVNIR_2487, TVNIR_2488, TVNIR_1035, TVNIR_1242, TVNIR_1036, TVNIR_0473, TVNIR_0474, TVNIR_1222, TVNIR_1892, TVNIR_3342, TVNIR_3100, TVNIR_3340, TVNIR_2011, TVNIR_2012, TVNIR_2013, TVNIR_2242

Subsystem: Propanoate metabolism